One subsystem of Clostridium_pasteurianum_BC1_SEED_model (Waschina/gapseqEval), a genome-scale metabolic model of Clostridium pasteurianum BC1: 10 reactions and 10 genes.
The model file names no subsystems; reactions are grouped by the subsystem or pathway that their identifiers have in BiGG, VMH, KEGG or MetaCyc, so a group may be only a fragment of its pathway.

1. sn-Glycero-3-phosphocholine glycerophosphohydrolase, EC 3.1.4.2, 3.1.4.46
   H2O + Glycerophosphocholine → H+ + Glycerol-3-phosphate + Choline  (cytosol_0)
   Genes: fig|86416.3.peg.781 or fig|86416.3.peg.679

2. sn-Glycerol-3-phosphate:NADP+ 2-oxidoreductase, EC 1.1.1.94
   NADP + Glycerol-3-phosphate ⇌ NADPH + H+ + Glycerone-phosphate  (cytosol_0)
   Genes: fig|86416.3.peg.2422 or fig|86416.3.peg.2422

3. sn-Glycerol-3-phosphate:NAD+ 2-oxidoreductase, EC 1.1.1.8, 1.1.1.94
   NAD + Glycerol-3-phosphate ⇌ NADH + H+ + Glycerone-phosphate  (cytosol_0)
   Genes: fig|86416.3.peg.2422 or fig|86416.3.peg.2422

4. Acyl-CoA:glycerone-phosphate O-acyltransferase, EC 2.3.1.42
   Glycerone-phosphate + Acyl-CoA ⇌ CoA + Acylglycerone phosphate  (cytosol_0)
   Genes: fig|86416.3.peg.1591 or fig|86416.3.peg.4423

5. sn-Glycerol-3-phosphate:(acceptor) 2-oxidoreductase, EC 1.1.5.3, 1.1.99.5
   FAD + H+ + Glycerol-3-phosphate ⇌ Glycerone-phosphate + FADH2  (cytosol_0)
   Genes: fig|86416.3.peg.913 or fig|86416.3.peg.2117

6. CTP:sn-glycerol-3-phosphate cytidylyltransferase, EC 2.7.7.39
   CTP + Glycerol-3-phosphate → PPi + CDPglycerol  (cytosol_0)
   Genes: unknown gene

7. Phosphatidylcholine:sterol O-acyltransferase, EC 2.3.1.43
   Sterol + Lecithin ⇌ 2-Lysolecithin + Steryl ester  (cytosol_0)
   Genes: fig|86416.3.peg.1487

8. CTP:ethanolamine-phosphate cytidylyltransferase, EC 2.7.7.14
   CTP + Phosphoethanolamine ⇌ PPi + CDPethanolamine  (cytosol_0)
   Genes: fig|86416.3.peg.2150

9. sn-Glycero-3-phosphoethanolamine glycerophosphohydrolase, EC 3.1.4.2, 3.1.4.46
   H2O + Glycerophosphoethanolamine → H+ + Glycerol-3-phosphate + Aminoethanol  (cytosol_0)
   Genes: fig|86416.3.peg.679 or fig|86416.3.peg.781

10. ethanolamine ammonia lyase acetaldehyde forming, EC 4.3.1.7
   Aminoethanol → NH3 + Acetaldehyde  (cytosol_0)
   Genes: fig|86416.3.peg.2599

Subsystem: Glycerophospholipid metabolism